One subsystem of AGORA2 Escherichia coli DEC13E, a genome-scale metabolic model of Escherichia coli DEC13E, version 2.01: 19 reactions and 28 genes.

1. 5-Hydroxy-L-Tryptophan Decarboxy-Lyase, EC 4.1.1.28
   5-hydroxy-L-tryptophan + proton => Carbon dioxide + Serotonin  (cytosol)
   Genes: WP_001005579.1 or BD77_RS02180

2. 5-Hydroxykynurenamine Decarboxy-Lyase, EC 4.1.1.28
   5-hydroxykynurenine + proton => 5-Hydroxykynurenamine + Carbon dioxide  (cytosol)
   Genes: WP_001005579.1 or BD77_RS02180

3. Acetyl Coenzyme A C-Acetyltransferase, EC 2.3.1.9
   2 Acetyl-CoA <=> Acetoacetyl-CoA + Coenzyme A  (cytosol)
   Genes: (WP_000531936.1 or BD77_RS10910 or BD77_RS02795 or BD77_RS10110 or WP_000438742.1) or (BD77_RS07815 or WP_000786521.1 or BD77_RS02795 or WP_000656029.1 or BD77_RS10110 or BD77_RS10910)

4. anthranilate synthase, EC 4.1.3.27
   chorismate + L-glutamine => anthranilate + L-glutamate + proton + Pyruvate  (cytosol)
   Genes: 868200.3.1480_2_5.peg or 868200.3.1481_1.peg

5. anthranilate phosphoribosyltransferase, EC 2.4.2.18
   anthranilate + 5-Phospho-alpha-D-ribose 1-diphosphate => Diphosphate + N-(5-Phospho-D-ribosyl)anthranilate  (cytosol)
   Genes: 868200.3.1480_2_5.peg

6. phosphoribosylanthranilate isomerase, EC 5.3.1.24
   N-(5-Phospho-D-ribosyl)anthranilate <=> 1-(2-Carboxyphenylamino)-1-deoxy-D-ribulose 5-phosphate  (cytosol)
   Genes: 868200.3.1479_9_6.peg

7. indole-3-glycerol-phosphate synthase, EC 4.1.1.48
   1-(2-Carboxyphenylamino)-1-deoxy-D-ribulose 5-phosphate + proton => C-(3-Indolyl)-glycerol 3-phosphate + Carbon dioxide + Water  (cytosol)
   Genes: 868200.3.1479_9_6.peg

8. tryptophan synthase (indoleglycerol phosphate), EC 4.2.1.20
   C-(3-Indolyl)-glycerol 3-phosphate + L-serine => Glyceraldehyde 3-phosphate + Water + L-tryptophan  (cytosol)
   Genes: 868200.3.1477_10.peg or 868200.3.1478_11.peg

9. (1S,2R)-1-C-(indol-3-yl)glycerol 3-phosphate, EC 4.2.1.20
   C-(3-Indolyl)-glycerol 3-phosphate <=> Glyceraldehyde 3-phosphate + Indole  (cytosol)
   Genes: (BD77_RS15710 and BD77_RS15715) or BD77_RS20690

10. tryptophan synthase (indole), EC 4.2.1.122, 4.2.1.20
   Indole + L-serine => Water + L-tryptophan  (cytosol)
   Genes: (BD77_RS15710 and BD77_RS15715) or BD77_RS20690

11. L-Tryptophan Decarboxy-Lyase, EC 4.1.1.28
   proton + L-tryptophan => Carbon dioxide + Tryptamine  (cytosol)
   Genes: BD77_RS02180 or WP_001005579.1

12. Tryptamine:Oxygen Oxidoreductase (Deaminating) (Flavin-Containing), EC 1.4.3.22, 1.4.3.4, 1.4.3.6
   Water + O2 + Tryptamine => Hydrogen peroxide + indol-3-ylacetaldehyde + Ammonium  (cytosol)

13. Aldehyde Dehydrogenase (Indole-3-Acetaldehyde, NAD), EC 1.2.1.3
   Water + indol-3-ylacetaldehyde + Nicotinamide adenine dinucleotide => 2 proton + indole-3-acetate + Nicotinamide adenine dinucleotide - reduced  (cytosol)

14. Tryptophanase (L-tryptophan) irreversible
   Water + L-tryptophan => Indole + Ammonium + Pyruvate  (cytosol)

15. anthranilate synthase 2, EC 4.1.3.27
   chorismate + Ammonium => anthranilate + Water + proton + Pyruvate  (cytosol)
   Genes: (BD77_RS15700 and BD77_RS15695) or (BD77_RS20860 or WP_000052173.1)

16. 5-(2-Formylethyl)-4,6-dihydroxypicolinate: NADP+ Oxidoreductase
   5-(beta-Formylethyl)-4,6-dihydroxypicolinate + Water + Nicotinamide adenine dinucleotide phosphate <=> 5-(beta-Carboxyethyl)-4,6-dihydroxypicolinate + 2 proton + Nicotinamide adenine dinucleotide phosphate - reduced  (cytosol)
   Genes: BD77_RS04845 or WP_001289162.1 or WP_000799956.1

17. 5-(2-Formylethyl)-4,6-dihydroxypicolinate: NAD+ Oxidoreductase
   5-(beta-Formylethyl)-4,6-dihydroxypicolinate + Water + Nicotinamide adenine dinucleotide <=> 5-(beta-Carboxyethyl)-4,6-dihydroxypicolinate + 2 proton + Nicotinamide adenine dinucleotide - reduced  (cytosol)
   Genes: WP_000799956.1 or BD77_RS04845 or WP_001289162.1

18. Catalase, EC 1.11.1.6
   2 3-hydroxyanthranilate + 4 O2 => Cinnavalininate + 2 Hydrogen peroxide + 4 proton + 2 superoxide  (cytosol)
   Genes: BD77_RS02245 or BD77_RS13605

19. Picolinic Acid Decarboxylase, EC 4.1.1.45
   cis,cis-2-amino-3-(3-oxoprop-1-enyl)but-2-enedioate + proton => 2-aminomuconate 6-semialdehyde(1-) + Carbon dioxide  (cytosol)
   Genes: WP_001298201.1

Genes: WP_001005579.1, BD77_RS02180, WP_000531936.1, BD77_RS10910, BD77_RS02795, BD77_RS10110, WP_000438742.1, BD77_RS07815, WP_000786521.1, WP_000656029.1, 868200.3.1480_2_5.peg, 868200.3.1481_1.peg, BD77_RS15700, BD77_RS15695, BD77_RS20860, WP_000052173.1, BD77_RS04845, WP_001289162.1, WP_000799956.1, BD77_RS02245, BD77_RS13605, 868200.3.1479_9_6.peg, WP_001298201.1, 868200.3.1477_10.peg, 868200.3.1478_11.peg, BD77_RS15710, BD77_RS15715, BD77_RS20690

Subsystem: Tryptophan metabolism